Nucleotide Salvage Pathway in an organism or community that the file does not name
Subsystem of SyringaeB728a (uditakankananonononono/mega27-02-virtual-cell), a genome-scale metabolic model of an organism or community that the file does not name. It holds 102 reactions and 108 genes.
The model file names no subsystems; reactions are grouped by the subsystem or pathway that their identifiers have in BiGG, VMH, KEGG or MetaCyc, so a group may be only a fragment of its pathway.

1. Adenylate kinase (ADK1), EC 2.7.4.3
   AMP + ATP <-> 2 ADP  (cytosol)
   Genes: Psyr_1319

2. Adentylate kinase (GTP) (ADK3), EC 2.7.4.10, 2.7.4.4
   AMP + GTP <-> ADP + GDP  (cytosol)
   Genes: Psyr_1319

3. Adenylate cyclase (ADNCYC), EC 4.6.1.1
   ATP -> CAMP + Diphosphate  (cytosol)
   Genes: Psyr_0177 or Psyr_1384

4. 3',5'-cyclic-nucleotide phosphodiesterase (PDE1), EC 3.1.4.17, 3.1.4.53
   CAMP + H2O -> AMP + H+  (cytosol)
   Genes: Psyr_0549 or Psyr_2711 or Psyr_3406 or Psyr_4691

5. ADPribose diphosphatase (ADPRDP), EC 3.6.1.13
   ADPribose + H2O -> AMP + 2 H+ + Alpha-D-Ribose 5-phosphate  (cytosol)
   Genes: Psyr_0547 or Psyr_1272 or Psyr_2430 or Psyr_2666 or Psyr_4941

6. AMP nucleosidase (AMPN), EC 3.2.2.4
   AMP + H2O -> Adenine + Alpha-D-Ribose 5-phosphate  (cytosol)
   Genes: Psyr_4337

7. Adenine deaminase (ADD), EC 3.5.4.2
   Adenine + H2O + H+ -> Hypoxanthine + Ammonium  (cytosol)
   Genes: Psyr_0661 or Psyr_2529

8. Hypoxanthine dehydrogenase (HXAND), EC 1.17.1.4
   H2O + Hypoxanthine + Nicotinamide adenine dinucleotide -> H+ + Nicotinamide adenine dinucleotide - reduced + Xanthine  (cytosol)
   Genes: Psyr_2388 or Psyr_2390 or Psyr_2391 or Psyr_2392 or Psyr_4283 or Psyr_4285 or (Psyr_1814 and Psyr_1815)

9. Xanthine dehydrogenase (XAND), EC 1.17.1.4
   H2O + Nicotinamide adenine dinucleotide + Xanthine -> H+ + Nicotinamide adenine dinucleotide - reduced + Urate  (cytosol)
   Genes: Psyr_2388 or Psyr_2390 or Psyr_2391 or Psyr_2392 or Psyr_4285 or (Psyr_1814 and Psyr_1815)

10. Xanthine phosphoribosyltransferase (XPPT), EC 2.4.2.22, 2.4.2.8
   5-Phospho-alpha-D-ribose 1-diphosphate + Xanthine -> Diphosphate + Xanthosine 5'-phosphate  (cytosol)
   Genes: Psyr_0076 or Psyr_0970

11. 5'-nucleotidase (XMP) (NTD10), EC 3.1.3.5
   H2O + Xanthosine 5'-phosphate -> Phosphate + Xanthosine  (cytosol)
   Genes: Psyr_1371

12. Xanthosine hydrolase (XTSNH), EC 3.2.2.1
   H2O + Xanthosine -> D-Ribose + Xanthine  (cytosol)
   Genes: Psyr_2157

13. Hypoxanthine phosphoribosyltransferase (Hypoxanthine) (HXPRT), EC 2.4.2.8
   Hypoxanthine + 5-Phospho-alpha-D-ribose 1-diphosphate -> IMP + Diphosphate  (cytosol)
   Genes: Psyr_0970

14. 5'-nucleotidase (IMP) (NTD11), EC 3.1.3.5, 3.1.3.99
   H2O + IMP -> Inosine + Phosphate  (cytosol)
   Genes: Psyr_1371 or Psyr_4942

15. Inosine hydrolase (INSH), EC 3.2.2.1, 3.2.2.2, 3.2.2.8
   H2O + Inosine -> Hypoxanthine + D-Ribose  (cytosol)
   Genes: Psyr_2157

16. Adenine phosphoribosyltransferase (ADPT), EC 2.4.2.7, 2.4.2.8
   Adenine + 5-Phospho-alpha-D-ribose 1-diphosphate -> AMP + Diphosphate  (cytosol)
   Genes: Psyr_3426

17. Ap4A synthetase (AP4AS), EC 2.7.7
   2 ATP + H+ -> P1,P4-Bis(5'-adenosyl) tetraphosphate + Diphosphate  (cytosol)
   Genes: Psyr_1311

18. Ap4A hydrolase (AP4AH), EC 3.6.1.41
   P1,P4-Bis(5'-adenosyl) tetraphosphate + H2O -> 2 ADP + 2 H+  (cytosol)
   Genes: Psyr_1686 or Psyr_4629

19. ATP amine hydrolysis (spontaneous) (ATPHs), EC 3.5.4.17, 3.5.4.18
   ATP + H2O + H+ -> ITP + Ammonium  (cytosol)
   Genes: none (spontaneous)

20. Adentylate kinase (ITP) (ADK4)
   AMP + ITP <-> ADP + IDP  (cytosol)
   Genes: Psyr_1319

21. Nucleoside-triphosphatase (ITP) (NTP10), EC 3.6.1.5
   H2O + ITP -> H+ + IDP + Phosphate  (cytosol)
   Genes: Psyr_0563

22. Nucleoside triphosphate pyrophosphorylase (itp) (NTPP9), EC 3.6.1.-, 3.6.1.8, 3.6.1.9
   H2O + ITP -> H+ + IMP + Diphosphate  (cytosol)
   Genes: Psyr_0472

23. Cytosine deaminase (CSND), EC 3.5.4.1
   Cytosine + H2O + H+ -> Ammonium + Uracil  (cytosol)
   Genes: Psyr_1267 or Psyr_3776

24. Dihydrouracil dehydrogenase (NAD) (DURADx), EC 1.3.1.1
   5,6-dihydrouracil + Nicotinamide adenine dinucleotide <-> H+ + Nicotinamide adenine dinucleotide - reduced + Uracil  (cytosol)
   Genes: Psyr_1936

25. Pyrimidine oxygenase (PYROX)
   H+ + Nicotinamide adenine dinucleotide - reduced + O2 + Uracil -> Nicotinamide adenine dinucleotide + Ureidoacrylate peracid  (cytosol)
   Genes: Psyr_0995 or (Psyr_0995 and Psyr_0999)

26. Peroxyureidoacrylate hydrolase (URACPAH), EC 3.5.1.110
   H2O + Ureidoacrylate peracid -> Carbamate + H+ + Peroxyaminoacrylate  (cytosol)
   Genes: Psyr_0998

27. Carbamate deaminase (CBMD), EC 3.5.1.110, 4.2.1.104
   Carbamate + 2 H+ -> CO2 + Ammonium  (cytosol)
   Genes: none (spontaneous)

28. Peroxyaminoacrylate reductase (POAACR)
   Nicotinamide adenine dinucleotide - reduced + Peroxyaminoacrylate -> 3-Aminoacrylate + H2O + Nicotinamide adenine dinucleotide  (cytosol)
   Genes: Psyr_0997

29. 3-aminoacrylate hydrolase (3AMACHYD), EC 3.5.1.-
   3-Aminoacrylate + H2O + H+ -> Malonate semialdehyde + Ammonium  (cytosol)
   Genes: Psyr_0996

30. Uracil phosphoribosyltransferase (UPPRT), EC 2.4.2.9
   5-Phospho-alpha-D-ribose 1-diphosphate + Uracil -> Diphosphate + UMP  (cytosol)
   Genes: Psyr_0483 or Psyr_0969

31. 5'-nucleotidase (UMP) (NTD2), EC 3.1.3.5
   H2O + UMP -> Phosphate + Uridine  (cytosol)
   Genes: Psyr_1371

32. UMP kinase (UMPK), EC 2.7.4.14, 2.7.4.22, 2.7.4.4
   ATP + UMP <-> ADP + UDP  (cytosol)
   Genes: Psyr_1345 or Psyr_3643

33. Cytidylate kinase (CMP) (CYTK1), EC 2.7.4.14, 2.7.4.25
   ATP + CMP <-> ADP + CDP  (cytosol)
   Genes: Psyr_3643

34. CDP phosphohydrolase (CDPPH), EC 3.6.1.5, 3.6.1.6
   CDP + H2O -> CMP + H+ + Phosphate  (cytosol)
   Genes: Psyr_4888

35. Nucleoside-diphosphate kinase (ATP:CDP) (NDPK3), EC 2.7.4.6
   ATP + CDP <-> ADP + CTP  (cytosol)
   Genes: Psyr_1244 or Psyr_1319

36. Nucleoside-triphosphatase (CTP) (NTP5), EC 3.6.1.15, 3.6.1.5
   CTP + H2O -> CDP + H+ + Phosphate  (cytosol)
   Genes: Psyr_0213 or Psyr_0563

37. Ribonucleoside-diphosphate reductase (CDP) (RNDR3), EC 1.17.4.1
   CDP + Reduced thioredoxin -> DCDP + H2O + Oxidized thioredoxin  (cytosol)
   Genes: Psyr_3701 or Psyr_4437 or (Psyr_0300 and Psyr_3717 and Psyr_3721) or (Psyr_3701 and Psyr_3717 and Psyr_3721) or (Psyr_3717 and Psyr_3721 and Psyr_4466)

38. Cytidylate kinase (dCMP) (CYTK2), EC 2.7.4.13, 2.7.4.14, 2.7.4.25
   ATP + DCMP <-> ADP + DCDP  (cytosol)
   Genes: Psyr_3643

39. Nucleoside-diphosphate kinase (ATP:dCDP) (NDPK7), EC 2.7.4.6
   ATP + DCDP <-> ADP + DCTP  (cytosol)
   Genes: Psyr_1244 or Psyr_1319

40. DCTP deaminase (DCTPD), EC 3.5.4.13
   DCTP + H2O + H+ -> DUTP + Ammonium  (cytosol)
   Genes: Psyr_2556 or Psyr_3883

41. DUTP diphosphatase (DUTPDP), EC 3.6.1.-, 3.6.1.23, 3.6.1.9
   DUTP + H2O -> DUMP + H+ + Diphosphate  (cytosol)
   Genes: Psyr_0220

42. 5'-nucleotidase (dUMP) (NTD1), EC 3.1.3.5, 3.1.3.89
   DUMP + H2O -> Deoxyuridine + Phosphate  (cytosol)
   Genes: Psyr_1371

43. Deoxyuridine kinase (ATP:Deoxyuridine) (DURIK1), EC 2.7.1.145, 2.7.1.21
   ATP + Deoxyuridine -> ADP + DUMP + H+  (cytosol)

44. Thymidylate synthase (TMDS), EC 2.1.1.45
   DUMP + 5,10-Methylenetetrahydrofolate -> 7,8-Dihydrofolate + DTMP  (cytosol)
   Genes: Psyr_4840

45. DTMP kinase (DTMPK), EC 2.7.4.12, 2.7.4.13, 2.7.4.9
   ATP + DTMP <-> ADP + DTDP  (cytosol)
   Genes: Psyr_1652

46. Nucleoside-diphosphate kinase (ATP:dTDP) (NDPK4), EC 2.7.4.6
   ATP + DTDP <-> ADP + DTTP  (cytosol)
   Genes: Psyr_1244 or Psyr_1319

47. Nucleoside triphosphate pyrophosphorylase (dttp) (NTPP7), EC 3.6.1.19, 3.6.1.9
   DTTP + H2O -> DTMP + H+ + Diphosphate  (cytosol)
   Genes: Psyr_0642 or Psyr_1642 or Psyr_3694 or Psyr_4160

48. 5'-nucleotidase (dTMP) (NTD5), EC 3.1.3.35, 3.1.3.5, 3.1.3.89
   DTMP + H2O -> Phosphate + Thymidine  (cytosol)
   Genes: Psyr_1371

49. Thymidine phosphorylase (TMDPP), EC 2.4.2.2, 2.4.2.4
   Phosphate + Thymidine <-> 2-Deoxy-D-ribose 1-phosphate + Thymine  (cytosol)

50. Purine-nucleoside phosphorylase (Deoxyguanosine) (PUNP4), EC 2.4.2.1, 2.4.2.4
   Deoxyguanosine + Phosphate <-> 2-Deoxy-D-ribose 1-phosphate + Guanine  (cytosol)

51. Guanine deaminase (GUAD), EC 3.5.4.3
   Guanine + H2O + H+ -> Ammonium + Xanthine  (cytosol)
   Genes: Psyr_1812

52. Guanine phosphoribosyltransferase (GUAPRT), EC 2.4.2.22, 2.4.2.7, 2.4.2.8
   Guanine + 5-Phospho-alpha-D-ribose 1-diphosphate -> GMP + Diphosphate  (cytosol)
   Genes: Psyr_0970

53. Guanylate kinase (GMP:ATP) (GK1), EC 2.7.4.8
   ATP + GMP <-> ADP + GDP  (cytosol)
   Genes: Psyr_0211

54. 5'-nucleotidase (GMP) (NTD9), EC 3.1.3.5
   GMP + H2O -> Guanosine + Phosphate  (cytosol)
   Genes: Psyr_1371 or Psyr_4942

55. Uridylate kinase (dUMP) (URIDK2r), EC 2.7.4.13, 2.7.4.4, 2.7.4.9
   ATP + DUMP <-> ADP + DUDP  (cytosol)
   Genes: Psyr_1345 or Psyr_1652

56. Nucleoside-diphosphate kinase (ATP:dUDP) (NDPK6), EC 2.7.4.6
   ATP + DUDP <-> ADP + DUTP  (cytosol)
   Genes: Psyr_1244 or Psyr_1319

57. Nucleoside triphosphate pyrophosphorylase (dctp) (NTPP3), EC 3.6.1.12, 3.6.1.65, 3.6.1.9
   DCTP + H2O -> DCMP + H+ + Diphosphate  (cytosol)
   Genes: Psyr_0642 or Psyr_2430 or Psyr_3694 or Psyr_3918

58. 5'-nucleotidase (dCMP) (NTD3), EC 3.1.3.5, 3.1.3.89
   DCMP + H2O -> Deoxycytidine + Phosphate  (cytosol)
   Genes: Psyr_1371

59. Deoxycytidine deaminase (DCYTD), EC 3.5.4.5
   Deoxycytidine + H2O + H+ -> Deoxyuridine + Ammonium  (cytosol)

60. Ribonucleoside-diphosphate reductase (CDP) (glutaredoxin) (RNDR3b)
   CDP + Glutaredoxin (reduced) -> DCDP + Glutaredoxin (oxidized) + H2O  (cytosol)
   Genes: Psyr_3898

61. Nucleoside triphosphate pyrophosphorylase (ctp) (NTPP4), EC 3.6.1.65, 3.6.1.8, 3.6.1.9
   CTP + H2O -> CMP + H+ + Diphosphate  (cytosol)
   Genes: Psyr_2430 or Psyr_3694 or Psyr_3918

62. Diguanylate cyclase (DGUNC)
   2 GTP -> Cyclic diguanosine monophosphate + 2 Diphosphate  (cytosol)
   Genes: Psyr_0086 or Psyr_1100 or Psyr_1684 or Psyr_1981 or Psyr_2110 or Psyr_2355 or Psyr_2535 or Psyr_2939 or Psyr_3328 or Psyr_3653 or Psyr_3763 or Psyr_3995 or Psyr_4206 or Psyr_4265 or Psyr_4493 or Psyr_4642 or Psyr_4678 or Psyr_5032

63. GTP amine hydrolysis (spontaneous) (GTPHs)
   GTP + H2O + H+ -> Ammonium + XTP  (cytosol)
   Genes: none (spontaneous)

64. Nucleoside triphosphate pyrophosphorylase (xtp) (NTPP11), EC 3.6.1.-, 3.6.1.66
   H2O + XTP -> H+ + Diphosphate + Xanthosine 5'-phosphate  (cytosol)
   Genes: Psyr_0472

65. Guanylate cyclase (GUACYC), EC 4.6.1.1, 4.6.1.2
   GTP -> 3',5'-Cyclic GMP + Diphosphate  (cytosol)
   Genes: Psyr_0088 or Psyr_0266 or Psyr_1309 or Psyr_2486

66. 3',5'-cyclic-nucleotide phosphodiesterase (PDE4), EC 3.1.4.17, 3.1.4.35
   3',5'-Cyclic GMP + H2O -> GMP + H+  (cytosol)
   Genes: Psyr_3655 or Psyr_3843 or Psyr_4060 or Psyr_4691

67. Linear diguanylate phosphodiesterase (LDGUNPD)
   5-Phosphoguanylyl(3->5)guanosine + H2O -> 2 GMP + H+  (cytosol)
   Genes: Psyr_0171

68. Nucleoside diphosphatase  GDP (NDP3), EC 3.6.1.42, 3.6.1.5, 3.6.1.6
   GDP + H2O -> GMP + H+ + Phosphate  (cytosol)
   Genes: Psyr_3189 or Psyr_4888

69. Nucleoside diphosphatase  UDP (NDP7), EC 3.1.3.2, 3.6.1.5, 3.6.1.6, 3.6.1.9
   H2O + UDP -> H+ + Phosphate + UMP  (cytosol)
   Genes: Psyr_4888

70. Nucleoside-diphosphate kinase (ATP:GDP) (NDPK1), EC 2.7.4.6
   ATP + GDP <-> ADP + GTP  (cytosol)
   Genes: Psyr_1244 or Psyr_1319

71. Nucleoside-diphosphate kinase (ATP:UDP) (NDPK2), EC 2.7.4.6
   ATP + UDP <-> ADP + UTP  (cytosol)
   Genes: Psyr_1244 or Psyr_1319

72. Nucleoside triphosphate pyrophosphorylase (utp) (NTPP8), EC 3.6.1.8, 3.6.1.9
   H2O + UTP -> H+ + Diphosphate + UMP  (cytosol)
   Genes: Psyr_1642 or Psyr_3694 or Psyr_4160

73. Nicotinate-nucleotide adenylyltransferase (NNATr), EC 2.7.7.1, 2.7.7.18
   ATP + H+ + Nicotinate D-ribonucleotide <-> Deamino-NAD+ + Diphosphate  (cytosol)
   Genes: Psyr_4368

74. 5'-nucleotidase (CMP) (NTD4), EC 3.1.3.5, 3.1.3.91
   CMP + H2O -> Cytidine + Phosphate  (cytosol)
   Genes: Psyr_1371

75. 5'-nucleotidase (AMP) (NTD7), EC 3.1.3.5
   AMP + H2O -> Adenosine + Phosphate  (cytosol)
   Genes: Psyr_1371 or Psyr_2075 or Psyr_4942

76. Adenosine deaminase (ADA), EC 3.5.4.4
   Adenosine + H2O + H+ -> Inosine + Ammonium  (cytosol)
   Genes: Psyr_0661

77. Adenosine kinase (ADNK1), EC 2.7.1.20, 2.7.1.74
   Adenosine + ATP -> ADP + AMP + H+  (cytosol)
   Genes: Psyr_1319

78. Nucleoside-triphosphatase (GTP) (NTP3), EC 3.6.1.15, 3.6.1.5, 3.6.5.1, 3.6.5.2, 3.6.5.3, 3.6.5.4, 3.6.5.5, 3.6.5.6
   GTP + H2O -> GDP + H+ + Phosphate  (cytosol)
   Genes: Psyr_0563 or Psyr_0573 or Psyr_0703 or Psyr_4180 or Psyr_4271 or Psyr_4551 or Psyr_5072 or (Psyr_4550 and Psyr_4551 and Psyr_4815)

79. Nucleoside-triphosphatase (GTP) (periplasm) (NTP3pp), EC 3.6.1.15, 3.6.1.5, 3.6.5.1, 3.6.5.2, 3.6.5.3, 3.6.5.4, 3.6.5.5, 3.6.5.6
   GTP + H2O -> GDP + H+ + Phosphate  (periplasm)
   Genes: Psyr_4500

80. Nucleoside triphosphate pyrophosphorylase (gtp) (NTPP2), EC 3.6.1.-, 3.6.1.8, 3.6.1.9
   GTP + H2O -> GMP + H+ + Diphosphate  (cytosol)
   Genes: Psyr_3694 or Psyr_4091

81. Nucleoside triphosphate pyrophosphorylase (atp) (NTPP6), EC 3.6.1.8, 3.6.1.9
   ATP + H2O -> AMP + H+ + Diphosphate  (cytosol)
   Genes: Psyr_3694

82. Nucleoside triphosphate tripolyhydrolase (NTPTP2)
   GTP + H2O -> Guanosine + Inorganic triphosphate  (cytosol)
   Genes: Psyr_2116

83. Pyruvate kinase(2) (PYK2), EC 2.7.1.40
   H+ + Phosphoenolpyruvate + UDP -> Pyruvate + UTP  (cytosol)

84. Ribonucleoside-diphosphate reductase (ADP) (RNDR1), EC 1.17.4.1
   ADP + Reduced thioredoxin -> DADP + H2O + Oxidized thioredoxin  (cytosol)
   Genes: Psyr_3701 or Psyr_4437 or (Psyr_0300 and Psyr_3717 and Psyr_3721) or (Psyr_3701 and Psyr_3717 and Psyr_3721) or (Psyr_3717 and Psyr_3721 and Psyr_4466)

85. Deoxyadenylate kinase (DADK), EC 2.7.4.11, 2.7.4.13, 2.7.4.3
   ATP + DAMP <-> ADP + DADP  (cytosol)
   Genes: Psyr_1319

86. Nucleoside-diphosphate kinase (ATP:dADP) (NDPK8), EC 2.7.4.6
   ATP + DADP <-> ADP + DATP  (cytosol)
   Genes: Psyr_1244 or Psyr_1319

87. DATP amine hydrolysis (spontaneous) (DATPHs)
   DATP + H2O + H+ -> DITP(4-) + Ammonium  (cytosol)
   Genes: none (spontaneous)

88. Nucleoside triphosphate pyrophosphorylase (ditp) (NTPP10), EC 3.6.1.-, 3.6.1.66
   DITP(4-) + H2O -> DIMP C10H12N4O7P + H+ + Diphosphate  (cytosol)
   Genes: Psyr_0472

89. 5'-nucleotidase (dIMP) (NTD12)
   DIMP C10H12N4O7P + H2O -> Deoxyinosine + Phosphate  (cytosol)
   Genes: Psyr_1371 or Psyr_4942

90. Nucleoside triphosphate pyrophosphorylase (datp) (NTPP5), EC 3.6.1.19, 3.6.1.9
   DATP + H2O -> DAMP + H+ + Diphosphate  (cytosol)
   Genes: Psyr_0642 or Psyr_3694

91. 5'-nucleotidase (dAMP) (NTD6), EC 3.1.3.5, 3.1.3.89
   DAMP + H2O -> Deoxyadenosine + Phosphate  (cytosol)
   Genes: Psyr_1371

92. Deoxyadenosine deaminase (DADA), EC 3.5.4.4
   Deoxyadenosine + H2O + H+ -> Deoxyinosine + Ammonium  (cytosol)
   Genes: Psyr_0661

93. Ribonucleoside-diphosphate reductase (ADP) (glutaredoxin) (RNDR1b)
   ADP + Glutaredoxin (reduced) -> DADP + Glutaredoxin (oxidized) + H2O  (cytosol)
   Genes: Psyr_3898

94. Ribonucleoside-diphosphate reductase (GDP) (RNDR2), EC 1.17.4.1
   GDP + Reduced thioredoxin -> DGDP + H2O + Oxidized thioredoxin  (cytosol)
   Genes: Psyr_3701 or Psyr_4437 or (Psyr_0300 and Psyr_3717 and Psyr_3721) or (Psyr_3701 and Psyr_3717 and Psyr_3721) or (Psyr_3717 and Psyr_3721 and Psyr_4466)

95. Deoxyguanylate kinase (dGMP:ATP) (DGK1), EC 2.7.4.12, 2.7.4.13, 2.7.4.8
   ATP + DGMP <-> ADP + DGDP  (cytosol)
   Genes: Psyr_0211

96. Nucleoside-diphosphate kinase (ATP:dGDP) (NDPK5), EC 2.7.4.6
   ATP + DGDP <-> ADP + DGTP  (cytosol)
   Genes: Psyr_1244 or Psyr_1319

97. Nucleoside triphosphate pyrophosphorylase (dgtp) (NTPP1), EC 3.6.1.-, 3.6.1.19, 3.6.1.9
   DGTP + H2O -> DGMP + H+ + Diphosphate  (cytosol)
   Genes: Psyr_3694 or Psyr_4091

98. 5'-nucleotidase (dGMP) (NTD8), EC 3.1.3.5, 3.1.3.89
   DGMP + H2O -> Deoxyguanosine + Phosphate  (cytosol)
   Genes: Psyr_1371 or Psyr_4942

99. Nucleoside triphosphate tripolyhydrolase (NTPTP1), EC 3.1.5.1
   DGTP + H2O -> Deoxyguanosine + Inorganic triphosphate  (cytosol)
   Genes: Psyr_2116

100. Ribonucleoside-diphosphate reductase (GDP) (glutaredoxin) (RNDR2b)
   GDP + Glutaredoxin (reduced) -> DGDP + Glutaredoxin (oxidized) + H2O  (cytosol)
   Genes: Psyr_3898

101. Ribonucleoside-diphosphate reductase (UDP) (RNDR4), EC 1.17.4.1
   Reduced thioredoxin + UDP -> DUDP + H2O + Oxidized thioredoxin  (cytosol)
   Genes: Psyr_3701 or Psyr_4437 or (Psyr_0300 and Psyr_3717 and Psyr_3721) or (Psyr_3701 and Psyr_3717 and Psyr_3721) or (Psyr_3717 and Psyr_3721 and Psyr_4466)

102. Ribonucleoside-diphosphate reductase (UDP) (glutaredoxin) (RNDR4b)
   Glutaredoxin (reduced) + UDP -> DUDP + Glutaredoxin (oxidized) + H2O  (cytosol)
   Genes: Psyr_3898

Genes: Psyr_0996, Psyr_0661, Psyr_2529, Psyr_1319, Psyr_0177, Psyr_1384, Psyr_0547, Psyr_1272, Psyr_2430, Psyr_2666, Psyr_4941, Psyr_3426, Psyr_4337, Psyr_1686, Psyr_4629, Psyr_1311, Psyr_4888, Psyr_1267, Psyr_3776, Psyr_3643, Psyr_2556, Psyr_3883, Psyr_0211, Psyr_0086, Psyr_1100, Psyr_1684, Psyr_1981, Psyr_2110, Psyr_2355, Psyr_2535, Psyr_2939, Psyr_3328, Psyr_3653, Psyr_3763, Psyr_3995, Psyr_4206, Psyr_4265, Psyr_4493, Psyr_4642, Psyr_4678, Psyr_5032, Psyr_1652, Psyr_1936, Psyr_0220, Psyr_0088, Psyr_0266, Psyr_1309, Psyr_2486, Psyr_1812, Psyr_0970, Psyr_2388, Psyr_2390, Psyr_2391, Psyr_2392, Psyr_4283, Psyr_4285, Psyr_1814, Psyr_1815, Psyr_2157, Psyr_0171, Psyr_3189, Psyr_1244, Psyr_4368, Psyr_1371, Psyr_4942, Psyr_2075, Psyr_0563, Psyr_0573, Psyr_0703, Psyr_4180, Psyr_4271, Psyr_4551, Psyr_5072, Psyr_4550, Psyr_4815, Psyr_4500, Psyr_0213, Psyr_3694, Psyr_4091, Psyr_0472, Psyr_0642, Psyr_3918, Psyr_1642, Psyr_4160, Psyr_2116, Psyr_0549, Psyr_2711, Psyr_3406, Psyr_4691, Psyr_3655, Psyr_3843, Psyr_4060, Psyr_0997, Psyr_0995, Psyr_0999, Psyr_3701, Psyr_4437, Psyr_0300, Psyr_3717, Psyr_3721, Psyr_4466, Psyr_3898, Psyr_4840, Psyr_1345, Psyr_0483, Psyr_0969, Psyr_0998, Psyr_0076